Polyketide sugar unit biosynthesis - Salmonella enterica subsp. enterica serovar Tennessee
KEGG pathway senc00523
Organism: Salmonella enterica subsp. enterica serovar Tennessee (Prokaryotes > Bacteria > Enterobacteria > Salmonella)
Derived from the reference map by orthology, which does not show that the pathway is active here.
Class: Metabolism > Metabolism of terpenoids and polyketides

## dTDP-L-Rha biosynthesis, Glc-1P => dTDP-L-Rha (module M00793, partly present)
1) D-Glucose 1-phosphate => dTDP-glucose. dTTP + D-Glucose 1-phosphate <=> Diphosphate + dTDP-glucose (R02328, EC 2.7.7.24). Catalysed by glucose-1-phosphate thymidylyltransferase: SEET0819_03470.
2) dTDP-glucose => dTDP-4-oxo-6-deoxy-D-glucose. dTDP-glucose <=> dTDP-4-oxo-6-deoxy-D-glucose + H2O (R06513, EC 4.2.1.46). Catalysed by dTDP-glucose 4,6-dehydratase: SEET0819_03465.
3) dTDP-4-oxo-6-deoxy-D-glucose => dTDP-4-dehydro-beta-L-rhamnose. Reaction R06514. No gene is listed for this step.
4) dTDP-4-dehydro-beta-L-rhamnose => dTDP-L-rhamnose. Reaction R02777. No gene is listed for this step.
